A KEGG organism pathway
Organism: Acidovorax carolinensis P4 (Prokaryotes > Bacteria > Betaproteobacteria > Acidovorax)
Derived from the reference map by orthology, which does not show that the pathway is active here.
Only part of this genome's gene assignments is listed here.

[Interactions and regulation (reference wiring, genes placed by orthology)]
CBP36_10730 [penP] inhibits beta-Lactam antibiotics.
beta-Lactam antibiotics inhibits CBP36_01280 [mrdA] and the complex of CBP36_04985 [acrB] group (CBP36_04985 [acrB], CBP36_06505 [acrB], CBP36_09470 [acrB], CBP36_09675 [acrB]) + CBP36_04980 [acrA] group (CBP36_04980 [acrA], CBP36_06510 [acrA], CBP36_09475 [acrA], CBP36_09670 [acrA]) + CBP36_09455 [tolC] group (CBP36_09455 [tolC], CBP36_09690 [tolC], CBP36_03315 [oprM], CBP36_04990 [oprM], CBP36_06310 [oprM], CBP36_06500 [oprM], CBP36_17630 [oprM]).
beta-Lactam antibiotics indirectly activates CBP36_01105 [ampG].

[Genes]
CBP36_04980: efflux transporter periplasmic adaptor subunit [K03585]
CBP36_06510: efflux transporter periplasmic adaptor subunit [K03585]
CBP36_09475: efflux transporter periplasmic adaptor subunit [K03585]
CBP36_09670: efflux transporter periplasmic adaptor subunit [K03585]
CBP36_01280: penicillin-binding protein 2 [K05515; EC 3.4.16.4]
CBP36_01105: AmpG family muropeptide MFS transporter [K08218]
CBP36_09455: transporter [K12340]
CBP36_09690: channel protein TolC [K12340]
CBP36_10730: class A beta-lactamase [K17836; EC 3.5.2.6]
CBP36_04985: multidrug efflux RND transporter permease subunit [K18138]
CBP36_06505: hydrophobe/amphiphile efflux-1 family RND transporter [K18138]
CBP36_09470: multidrug transporter AcrB [K18138]
CBP36_09675: nodulation protein NolG [K18138]
CBP36_03315: multidrug transporter [K18139]
CBP36_04990: multidrug transporter [K18139]
CBP36_06310: RND transporter [K18139]
CBP36_06500: transporter [K18139]
CBP36_17630: RND transporter [K18139]

Name of this pathway: beta-Lactam resistance - Acidovorax carolinensis P4
KEGG pathway acip01501
Class: Human Diseases > Drug resistance: antimicrobial
